Nucleotide salvage pathway in Escherichia coli O104 H4 str Ec11 9990
Subsystem of AGORA2 Escherichia coli O104 H4 str Ec11 9990, a genome-scale metabolic model of Escherichia coli O104 H4 str Ec11 9990, version 2.01. It holds 4 reactions and 6 genes.

1. Adenine Phosphoribosyltransferase, EC 2.4.2.7, 2.4.2.8
   Adenine + 5-Phospho-alpha-D-ribose 1-diphosphate -> AMP + Diphosphate  (cytosol)
   Genes: WP_000127356.1 or AK816_RS22280
   Rhea 16612; KEGG R00190; MetaNetX MNXR95482

2. Guanine Phosphoribosyltransferase, EC 2.4.2.22, 2.4.2.7, 2.4.2.8
   Guanine + 5-Phospho-alpha-D-ribose 1-diphosphate -> GMP + Diphosphate  (cytosol)
   Genes: AK816_RS20410 or AK816_RS21115
   Rhea 25427; KEGG R01229; MetaNetX MNXR100409

3. Hypoxanthine Phosphoribosyltransferase (Hypoxanthine), EC 2.4.2.8
   Hypoxanthine + 5-Phospho-alpha-D-ribose 1-diphosphate -> IMP + Diphosphate  (cytosol)
   Genes: AK816_RS20410
   Rhea 17976; KEGG R01132; MetaNetX MNXR100752

4. uracil phosphoribosyltransferase, EC 2.4.2.9
   5-Phospho-alpha-D-ribose 1-diphosphate + uracil -> Diphosphate + UMP  (cytosol)
   Genes: (WP_001295473.1 or AK816_RS08780) and unknown gene
   KEGG R00966; MetaNetX MNXR105142

Genes: WP_000127356.1, AK816_RS22280, AK816_RS20410, AK816_RS21115, WP_001295473.1, AK816_RS08780